alpha-Linolenic acid metabolism in Moraxella catarrhalis
Subsystem of 480.345 (emmamglass/Bacterial_Pathogens_GENRE_Database), a genome-scale metabolic model of Moraxella catarrhalis. It holds 5 reactions and 2 genes.
The model file names no subsystems; reactions are grouped by the subsystem or pathway that their identifiers have in BiGG, VMH, KEGG or MetaCyc, so a group may be only a fragment of its pathway.
Identifiers like mcs:DR90_1803 are KEGG genes, often of other species, which seem to stand in for this genome's matching genes.

- (+)-7-Isojasmonic acid CoA + Acetyl-CoA <=> 3-Oxo-OPC4-CoA + CoA in the cytosol. rxn07689 (EC 2.3.1.16), encoded by mcs:DR90_1803.
- OPC6-CoA + Acetyl-CoA <=> 3-Oxo-OPC8-CoA + CoA in the cytosol. rxn07681 (EC 2.3.1.16), encoded by mcs:DR90_1803.
- OPC4-CoA + Acetyl-CoA <=> 3-Oxo-OPC6-CoA + CoA in the cytosol. rxn07685 (EC 2.3.1.16), encoded by mcs:DR90_1803.
- H2O + Lecithin <=> Linolenate + 3-Lysolecithin in the cytosol. rxn07650 (EC 3.1.1.32), encoded by mcs:DR90_540.
- H2O + Lecithin <=> Linolenate + 2-Lysolecithin in the cytosol. rxn07649 (EC 3.1.1.4), encoded by mcs:DR90_540.